Plant polysaccharide degradation in Streptococcus pneumoniae 2061376
Subsystem of AGORA2 Streptococcus pneumoniae 2061376, a genome-scale metabolic model of Streptococcus pneumoniae 2061376, version 2.01. It holds 8 reactions and 1 gene.

1. a-galactosidase (melibiose) (GALS3), EC 3.2.1.22
   H2O + Melibiose -> D-Galactose + D-glucose  (cytosol)
   Genes: AMCSP01_RS12085
   MetaNetX MNXR93706

2. a-galactosidase (stachyose) (STYSGH), EC 3.2.1.22
   H2O + Stachyose <-> D-Galactose + Raffinose  (cytosol)
   Genes: AMCSP01_RS12085
   MetaNetX MNXR35877

3. Raffinose galactohydrolase (RAFGH), EC 3.2.1.22
   H2O + Raffinose -> D-Galactose + Sucrose  (cytosol)
   Genes: AMCSP01_RS12085
   MetaNetX MNXR32322

4. sucrose hydrolyzing enzyme (SUCR), EC 3.2.1.26
   H2O + Sucrose -> D-Fructose + D-glucose  (cytosol)
   MetaNetX MNXR93687

5. Inulin degradation by beta-2->1-fructanase (INULINASE)
   29 H2O + Chicory inulin -> 29 D-Fructose + D-glucose  (cytosol)

6. Beta-2-1 fructan degradation, extracellular (KESTOASEe), EC 3.2.1.65
   2 H2O + Kestose (2 fru, 1 glc inulin-type fructo-oligosaccharide) -> 2 D-Fructose + D-glucose  (extracellular space)

7. Beta-2-1 fructan degradation, extracellular (KESTOPTASEe), EC 3.2.1.65
   4 H2O + Kestopentaose (4 fru, 1 glc inulin-type fructo-oligosaccharide) -> 4 D-Fructose + D-glucose  (extracellular space)

8. Beta-2-1 fructan degradation, extracellular (KESTOTTRASEe), EC 3.2.1.65
   3 H2O + Kestotetraose (3 fru, 1 glc inulin-type fructo-oligosaccharide) -> 3 D-Fructose + D-glucose  (extracellular space)